One subsystem of Gut microbiome atlas model msp_0289, a genome-scale metabolic model of Fusobacterium varium (metagenomic species pangenome msp_0289): 6 reactions.
The model file names no subsystems; reactions are grouped by the subsystem or pathway that their identifiers have in BiGG, VMH, KEGG or MetaCyc, so a group may be only a fragment of its pathway.

reaction | equation | compartment | EC | gene rule | PMID
L-Lysine 2,3-aminomutase | L-Lysine ⇌ L-beta-Lysine | cytosol | 5.4.3.2 | - | -
(3S)-3,6-Diaminohexanoate 5,6-aminomutase | L-beta-Lysine ⇌ (3S,5S)-3,5-Diaminocaproate | cytosol | 5.4.3.3 | - | -
L-Lysine carboxy-lyase | L-Lysine + H+ → CO2 + Cadaverine | cytosol | 4.1.1.18 | - | -
Butanoyl-CoA:acetoacetate CoA-transferase | Butyryl-CoA + Acetoacetate ⇌ Butyrate + Acetoacetyl-CoA | cytosol | 2.8.3.9 | - | -
L-3-Aminobutyryl-CoA ammonia-lyase | L-3-Aminobutyryl-CoA → NH3 + Crotonyl-CoA | cytosol | 4.3.1.14 | - | -
5,10-Methylenetetrahydrofolate:glycine hydroxymethyltransferase | Glycine + 4-Trimethylammoniobutanal ⇌ 3-Hydroxy-N6,N6,N6-trimethyl-L-lysine | cytosol | 2.1.2.1, 4.1.2.- | - | -

Subsystem: Lysine degradation